One subsystem of Path2Models BMID000000142034, a genome-scale metabolic model of Pseudomonas putida (strain W619): 22 reactions and 38 genes.
The model assigns no subsystems; reactions are grouped by the KEGG pathway of their KEGG reaction, so a group may be only a fragment of its pathway. Arrows are two-way because the pipeline did not curate directions.

1. 4-imidazolone-5-propanoate amidohydrolase, EC 3.5.2.7
   H(+) + H2O + 4-Imidazolone-5-propanoate <-> H(+) + N-formimidoyl-L-glutamate(1-)  (intracellular)
   Genes: PputW619_0434 or MetaCyc_GHHJ_435_MONOMER
   KEGG R02288

2. N-Formimino-L-glutamate iminohydrolase, EC 3.5.3.13
   H2O + N-formimidoyl-L-glutamate(1-) <-> N-formyl-L-glutamate(2-) + NH4(+)  (intracellular)
   Genes: PputW619_0428 or MetaCyc_GHHJ_429_MONOMER
   KEGG R02286

3. N-Formyl-L-glutamate amidohydrolase, EC 3.5.1.68
   formate + L-glutamate <-> N-formyl-L-glutamate(2-) + H2O  (intracellular)
   Genes: MetaCyc_GHHJ_436_MONOMER
   KEGG R00525

4. L-histidine ammonia-lyase (urocanate-forming), EC 4.3.1.3
   NH4(+) + trans-urocanate <-> L-histidine zwitterion  (intracellular)
   Genes: PputW619_0432 or MetaCyc_GHHJ_433_MONOMER
   KEGG R01168

5. L-histidine carboxy-lyase (histamine-forming), EC 4.1.1.22, 4.1.1.28
   H(+) + L-histidine zwitterion <-> CO(2) + histaminium  (intracellular)
   Genes: PputW619_2223
   KEGG R01167

6. L-histidinal:NAD+ oxidoreductase, EC 1.1.1.23
   H2O + L-histidinal + NAD(+) <-> 2 H(+) + NADH(2-) + L-histidine zwitterion  (intracellular)
   Genes: PputW619_4249 or MetaCyc_GHHJ_4311_MONOMER
   KEGG R01163

7. Imidazole acetaldehyde:NAD+ oxidoreductase, EC 1.2.1.3
   2 H(+) + NADH(2-) + imidazole-4-acetate <-> imidazole-4-acetaldehyde + H2O + NAD(+)  (intracellular)
   Genes: PputW619_0213 or PputW619_0597 or PputW619_2290 or MetaCyc_GHHJ_2990_MONOMER
   KEGG R04065

8. L-Histidinol:NAD+ oxidoreductase, EC 1.1.1.23
   H(+) + NADH(2-) + L-histidinal <-> L-histidinol(1+) + NAD(+)  (intracellular)
   Genes: PputW619_4249 or MetaCyc_GHHJ_4311_MONOMER
   KEGG R03012

9. L-Histidinol-phosphate phosphohydrolase, EC 3.1.3.15
   L-histidinol(1+) + phosphate <-> L-histidinol phosphate(1-) + H2O  (intracellular)
   Genes: MetaCyc_GHHJ_2933_MONOMER
   KEGG R03013

10. 5-Amino-2-oxopentanoate:2-oxoglutarate aminotransferase, EC 2.6.1.9
   3-(imidazol-4-yl)-2-oxopropyl phosphate(2-) + L-glutamate <-> L-histidinol phosphate(1-) + 2-oxoglutarate  (intracellular)
   Genes: PputW619_4248 or MetaCyc_GHHJ_4310_MONOMER
   KEGG R03243

11. R00270
   H(+) + H2O + 4-oxoglutaramate <-> H(+) + NH4(+) + 2-oxoglutarate  (intracellular)
   KEGG R00270

12. N-Methylhistamine:oxygen oxidoreductase (deaminating) (copper-containing), EC 1.4.3.4
   H2O + N(tele)-methylhistaminium + dioxygen <-> NH4(+) + hydrogen peroxide + 1-methylimidazole-4-acetaldehyde  (intracellular)
   Genes: PputW619_0482
   KEGG R04674

13. N-Formimino-L-glutamate formiminohydrolase, EC 3.5.3.8
   H2O + N-formimidoyl-L-glutamate(1-) <-> formamide + L-glutamate  (intracellular)
   Genes: PputW619_0435 or MetaCyc_GHHJ_3872_MONOMER
   KEGG R02285

14. R04558, EC 2.4.2.-, 4.1.3.-
   H(+) + D-erythro-1-(imidazol-4-yl)glycerol 3-phosphate(2-) + 5-amino-1-(5-phospho-D-ribosyl)imidazole-4-carboxamide(2-) + L-glutamate <-> 5-[(5-phospho-1-deoxy-D-ribulos-1-ylimino)methylamino]-1-(5-phospho-D-ribosyl)imidazole-4-carboxamide + L-glutamine zwitterion  (intracellular)
   Genes: PputW619_4915 or PputW619_4918 or MetaCyc_GHHJ_4998_MONOMER or MetaCyc_GHHJ_5001_MONOMER
   KEGG R04558

15. N-(5'-Phospho-D-ribosylformimino)-5-amino-1- (5''-phospho-D-ribosyl)-4-imidazolecarboxamide ketol-isomerase, EC 5.3.1.16
   1-(5-phospho-D-ribosyl)-5-[(5-phospho-D-ribosylamino)methylideneamino]imidazole-4-carboxamide(4-) <-> 5-[(5-phospho-1-deoxy-D-ribulos-1-ylimino)methylamino]-1-(5-phospho-D-ribosyl)imidazole-4-carboxamide  (intracellular)
   Genes: PputW619_4916 or MetaCyc_GHHJ_4999_MONOMER
   KEGG R04640

16. 5-Formiminotetrahydrofolate:L-glutamate N-formiminotransferase, EC 2.1.2.5, 4.3.1.4
   L-glutamate + 5-formimidoyltetrahydrofolate(2-) <-> N-formimidoyl-L-glutamate(1-) + (6S)-5,6,7,8-tetrahydrofolate  (intracellular)
   Genes: PputW619_0435
   KEGG R02287

17. 4,5-Dihydro-4-oxo-5-imidazolepropanoate hydro-lyase, EC 4.2.1.49
   H(+) + 4-Imidazolone-5-propanoate <-> H(+) + H2O + trans-urocanate  (intracellular)
   Genes: PputW619_0431 or MetaCyc_GHHJ_432_MONOMER
   KEGG R02914

18. 1-(5-phospho-D-ribosyl)-ATP:diphosphate phospho-alpha-D-ribosyl-transferase, EC 2.4.2.17
   ATP + 5-phosphoribosyl diphosphate <-> diphosphate(3-) + 1-(5-phospho-D-ribosyl)-ATP  (intracellular)
   Genes: PputW619_4250 or PputW619_4681 or MetaCyc_GHHJ_4756_MONOMER or MetaCyc_GHHJ_4312_MONOMER
   KEGG R01071

19. Phosphoribosyl-ATP pyrophosphohydrolase, EC 3.6.1.31
   H(+) + diphosphate(3-) + 1-(5-phosphoribosyl)-5'-AMP <-> 1-(5-phospho-D-ribosyl)-ATP + H2O  (intracellular)
   Genes: PputW619_0450 or MetaCyc_GHHJ_451_MONOMER
   KEGG R04035

20. D-erythro-1-(Imidazol-4-yl)glycerol 3-phosphate hydro-lyase, EC 4.2.1.19
   3-(imidazol-4-yl)-2-oxopropyl phosphate(2-) + H2O <-> D-erythro-1-(imidazol-4-yl)glycerol 3-phosphate(2-)  (intracellular)
   Genes: PputW619_4919 or MetaCyc_GHHJ_5002_MONOMER
   KEGG R03457

21. 1-(5-phospho-D-ribosyl)-AMP 1,6-hydrolase, EC 3.5.4.19
   1-(5-phospho-D-ribosyl)-5-[(5-phospho-D-ribosylamino)methylideneamino]imidazole-4-carboxamide(4-) <-> 1-(5-phosphoribosyl)-5'-AMP + H2O  (intracellular)
   Genes: PputW619_0451 or MetaCyc_GHHJ_452_MONOMER
   KEGG R04037

22. R04282
   H(+) + H2O + 4-Imidazolone-5-propanoate <-> H(+) + formyl-isoglutamine  (intracellular)
   KEGG R04282

Subsystem: Histidine metabolism